Androgen metabolism in Homo sapiens
Subsystem of blankName (saracardoso/Metabolic_Models), a genome-scale metabolic model of Homo sapiens. It holds 29 reactions and 23 genes.

reaction | equation | compartment | EC | gene rule | PMID
MAR01945 | H+ + NADPH + O2 + pregnenolone -> 17alpha-hydroxypregnenolone + H2O + NADP+ | endoplasmic reticulum | 1.14.99.9 | CYP17A1 | - Closed in the default model.
MAR01960 | 17alpha-hydroxypregnenolone + NADPH + O2 <-> acetate + dehydroepiandrosterone + H2O + NADP+ | endoplasmic reticulum | 1.14.99.- | CYP17A1 or BCO2 | 7578007, 10049998, 7578007, 10049998
MAR01968 | dehydroepiandrosterone + NAD+ -> 5-androstene-3,17-dione + H+ + NADH | endoplasmic reticulum | 1.1.1.145 | HSD3B1 or HSD3B2 | - Closed in the default model.
MAR01971 | 5-androstene-3,17-dione + H+ + NAD+ -> 4-androstene-3,17-dione + NADH | endoplasmic reticulum | 5.3.3.1 | HSD3B1 or HSD3B2 | 2243100, 9536209 Closed in the default model.
MAR01974 | 4-androstene-3,17-dione + H+ + NADPH -> NADP+ + testosterone | endoplasmic reticulum | 1.1.1.62, 1.1.1.64 | HSD17B6 or HSD17B2 or HSD17B1 or HSD17B3 or HSD17B7 or HSD17B12 or AKR1C3 or HSD17B11 or HSD17B8 | 10049998 Closed in the default model.
MAR01977 | H+ + NADPH + testosterone -> 5-alpha-dihydrotestosterone + NADP+ | endoplasmic reticulum | 1.3.1.22 | SRD5A3 or SRD5A1 or SRD5A2 | 2339109, 1944596, 9208814, 17986282, 9536209 Closed in the default model.
MAR02015 | 4-androstene-3,17-dione + H+ + NADPH <-> 5alpha-androstane-3,17-dione + NADP+ | endoplasmic reticulum | 1.3.1.22 | SRD5A3 or SRD5A1 or SRD5A2 | -
MAR02017 | 5alpha-androstane-3,17-dione + H+ + NADH -> androsterone + NAD+ | endoplasmic reticulum | 1.1.1.209, 1.1.1.213, 1.1.1.50 | AKR1C2 or AKR1C1 or AKR1C3 or AKR1C4 | - Closed in the default model.
MAR02019 | 5alpha-androstane-3,17-dione + H+ + NADPH -> androsterone + NADP+ | endoplasmic reticulum | 1.1.1.209, 1.1.1.213, 1.1.1.50 | AKR1C2 or AKR1C1 or AKR1C3 or AKR1C4 | - Closed in the default model.
MAR02020 | androsterone sulfate + H2O <-> androsterone + H+ + sulfate | cytosol | 3.1.6.2 | STS | 2969800
MAR02025 | 5-alpha-dihydrotestosterone + H+ + sulfate -> 5alpha-dihydrotestosterone-sulfate + H2O | cytosol | 3.1.6.2 | STS | 11886493 Closed in the default model.
MAR01944 | H+ + NADPH + O2 + pregnenolone -> 17alpha-hydroxypregnenolone + H2O + NADP+ | cytosol | 1.14.99.9 | CYP17A1 | 10406467
MAR01958 | 17alpha-hydroxypregnenolone + 2 H+ + 2 NADPH + O2 -> acetaldehyde + dehydroepiandrosterone + 2 H2O + 2 NADP+ | cytosol | 4.1.2.30 | CYP17A1 | 10406467, 9536209
MAR01967 | dehydroepiandrosterone + NAD+ -> 5-androstene-3,17-dione + H+ + NADH | cytosol | 1.1.1.145 | HSD3B1 or HSD3B2 | - Closed in the default model.
MAR01970 | 5-androstene-3,17-dione + H+ + NAD+ -> 4-androstene-3,17-dione + NADH | cytosol | 5.3.3.1 | HSD3B1 or HSD3B2 | 2243100, 9536209 Closed in the default model.
MAR01973 | 4-androstene-3,17-dione + H+ + NADPH -> NADP+ + testosterone | cytosol | 1.1.1.62, 1.1.1.64 | HSD17B6 or HSD17B2 or HSD17B1 or HSD17B3 or HSD17B7 or HSD17B12 or AKR1C3 or HSD17B11 or HSD17B8 | 2197970, 8547185, 8075637, 9536209, 10049998 Closed in the default model.
MAR01976 | H+ + NADPH + testosterone -> 5-alpha-dihydrotestosterone + NADP+ | cytosol | 1.3.1.22 | SRD5A3 or SRD5A1 or SRD5A2 | 2339109, 1944596, 9208814, 17986282, 9536209 Closed in the default model.
MAR01978 | 5-alpha-dihydrotestosterone + H+ + NADPH <-> 5alpha-androstane-3alpha,17beta-diol + NADP+ | cytosol | 1.1.1.50 | AKR1C4 | 11134149, 10487690
MAR02014 | 4-androstene-3,17-dione + H+ + NADPH <-> 5alpha-androstane-3,17-dione + NADP+ | cytosol | 1.3.1.3, 1.3.99.6 | AKR1D1 | -
MAR02016 | 5alpha-androstane-3,17-dione + H+ + NADH -> androsterone + NAD+ | cytosol | 1.1.1.209, 1.1.1.213, 1.1.1.50 | AKR1C2 or AKR1C1 or AKR1C3 or AKR1C4 | - Closed in the default model.
MAR02018 | 5alpha-androstane-3,17-dione + H+ + NADPH -> androsterone + NADP+ | cytosol | 1.1.1.209, 1.1.1.213, 1.1.1.50 | AKR1C2 or AKR1C1 or AKR1C3 or AKR1C4 | - Closed in the default model.
MAR01969 | dehydroepiandrosterone + PAPS -> dehydroepiandrosterone sulfate + H+ + PAP | cytosol | 2.8.2.4 | SULT1E1 | 7589785, 10049998
MAR01959 | 17alpha-hydroxypregnenolone + NADPH + O2 -> acetate + dehydroepiandrosterone + H2O + NADP+ | cytosol | 1.14.99.- | CYP17A1 or BCO2 | 7578007, 10049998, 7578007, 10049998 Closed in the default model.
MAR01962 | 17alpha-hydroxypregnenolone + PAPS -> 17alpha-hydroxypregnenolone sulfate + H+ + PAP | cytosol | 2.8.2.2 | SULT2B1 | 1606923, 10049998
MAR01963 | 17alpha-hydroxypregnenolone sulfate + H2O -> 17alpha-hydroxypregnenolone + H+ + sulfate | cytosol | 3.1.6.2 | STS | 1606923, 10049998 Closed in the default model.
MAR01982 | 17alpha-hydroxypregnenolone + NAD+ -> H+ + NADH + pregn-5-ene-3,20-dione-17-ol | cytosol | 1.1.1.145 | HSD3B1 or HSD3B2 | 2243100, 2770297, 1944309, 12832414 Closed in the default model.
MAR01983 | pregn-5-ene-3,20-dione-17-ol -> 17alpha-hydroxyprogesterone | cytosol | 5.3.3.1 | HSD3B1 or HSD3B2 | 2243100 Closed in the default model.
MAR01952 | PAPS + pregnenolone -> H+ + PAP + pregnenolone sulfate | cytosol | 2.8.2.2 | SULT2B1 | -
MAR01953 | H2O + pregnenolone sulfate -> H+ + pregnenolone + sulfate | cytosol | 3.1.6.2 | STS | 10049998, 1606923 Closed in the default model.